One subsystem of SRR9274985.asm1 (Gibbons-Lab/2021_microbiome_course_data), a genome-scale metabolic model of an organism or community that the file does not name: 13 reactions and 16 genes.
The model file names no subsystems; reactions are grouped by the subsystem or pathway that their identifiers have in BiGG, VMH, KEGG or MetaCyc, so a group may be only a fragment of its pathway.

1. FRD, EC 1.3.5.1
   Flavin adenine dinucleotide reduced + Fumarate => Flavin adenine dinucleotide oxidized + Succinate  (cytosol)
   Genes: k141_77_119 or (k141_77_118 and k141_77_119)

2. Succinyl-CoA synthetase (ADP-forming), EC 6.2.1.5
   ATP + Coenzyme A + Succinate <=> ADP + Phosphate + Succinyl-CoA  (cytosol)
   Genes: k141_75_6 and k141_75_7

3. Fumarate reductase
   Fumarate + Menaquinol 8 => Menaquinone 8 + Succinate  (cytosol)
   Genes: k141_38_52 or k141_77_119 or (k141_77_118 and k141_77_119)

4. Fumarate reductase, EC 1.3.99.1
   2-Demethylmenaquinol 8 + Fumarate => 2-Demethylmenaquinone 8 + Succinate  (cytosol)
   Genes: k141_38_52 or k141_77_119 or (k141_77_118 and k141_77_119)

5. Fumarase, EC 4.2.1.2
   Fumarate + H2O <=> L-Malate  (cytosol)
   Genes: k141_68_64

6. Malate dehydrogenase, EC 1.1.1.299, 1.1.1.37
   L-Malate + Nicotinamide adenine dinucleotide <=> H+ + Nicotinamide adenine dinucleotide - reduced + Oxaloacetate  (cytosol)
   Genes: k141_25_69 or k141_2_24

7. Citrate synthase, EC 2.3.3.1, 2.3.3.16, 2.3.3.3
   Acetyl-CoA + H2O + Oxaloacetate => Citrate + Coenzyme A + H+  (cytosol)
   Genes: k141_34_4

8. Aconitate hydratase, EC 4.2.1.3
   Citrate <=> Isocitrate  (cytosol)
   Genes: k141_38_73 or k141_51_29 or (k141_51_29 and k141_51_30)

9. Aconitase (half-reaction B, Isocitrate hydro-lyase), EC 4.2.1.3
   Cis-Aconitate + H2O <=> Isocitrate  (cytosol)
   Genes: k141_38_73 or k141_51_29

10. Isocitrate dehydrogenase (NADP), EC 1.1.1.42
   Isocitrate + Nicotinamide adenine dinucleotide phosphate <=> 2-Oxoglutarate + CO2 + Nicotinamide adenine dinucleotide phosphate - reduced  (cytosol)
   Genes: k141_13_2 or k141_80_68

11. 2-Oxogluterate dehydrogenase, EC 1.2.1.52, 1.2.4.2, 1.8.1.4, 2.3.1.61
   2-Oxoglutarate + Coenzyme A + Nicotinamide adenine dinucleotide => CO2 + Nicotinamide adenine dinucleotide - reduced + Succinyl-CoA  (cytosol)
   Genes: k141_23_13 or k141_24_9

12. Aconitase (half-reaction A, Citrate hydro-lyase), EC 4.2.1.3
   Citrate <=> Cis-Aconitate + H2O  (cytosol)
   Genes: k141_38_73 or k141_51_29

13. Succinate dehydrogenase, EC 1.3.5.1
   Flavin adenine dinucleotide reduced + Fumarate => Flavin adenine dinucleotide oxidized + Succinate  (cytosol)
   Genes: k141_77_119 or (k141_77_118 and k141_77_119)

Subsystem: Citric Acid Cycle